NT5008 (franciscozorrilla/melanie_screen_GEMs): Anaplerotic Reactions
Organism: an organism or community that the file does not name
4 reactions and 2 genes.
The model file names no subsystems; reactions are grouped by the subsystem or pathway that their identifiers have in BiGG, VMH, KEGG or MetaCyc, so a group may be only a fragment of its pathway.

1. Malic enzyme (NAD) (ME1), EC 1.1.1.39
   L-Malate + Nicotinamide adenine dinucleotide => CO2 + Nicotinamide adenine dinucleotide - reduced + Pyruvate  (cytosol)
   Genes: NZ_AAXG02000015_1_37

2. Malic enzyme (NADP) (ME2), EC 1.1.1.40
   L-Malate + Nicotinamide adenine dinucleotide phosphate => CO2 + Nicotinamide adenine dinucleotide phosphate - reduced + Pyruvate  (cytosol)
   Genes: NZ_AAXG02000015_1_37

3. Inorganic diphosphatase (PPA), EC 3.6.1.1
   H2O + Diphosphate => H+ + 2 Phosphate  (cytosol)
   Genes: NZ_AAXG02000028_1_79

4. Inorganic triphosphatase (PPA2), EC 3.6.1.25
   H2O + Inorganic triphosphate => H+ + Phosphate + Diphosphate  (cytosol)
   Genes: NZ_AAXG02000028_1_79